Vitamins and Cofactor Biosynthesis in Geobacter metallireducens GS-15
Subsystem of Geobacter metallireducens GS-15 (matthiaskoenig/cy3sbml), a genome-scale metabolic model of Geobacter metallireducens GS-15. It holds 25 reactions.
The model file names no subsystems; reactions are grouped by the subsystem or pathway that their identifiers have in BiGG, VMH, KEGG or MetaCyc, so a group may be only a fragment of its pathway.

- 5-amino-1-(5-phospho-D-ribosyl)imidazole -> 5-hydroxybenzimidazole + Formate + Phosphate + Ammonium in the cytosol. 5-hydroxybenzimidazole synthase, no gene assigned.
- NADPH + 5-hydroxybenzimidazole + 2 S-Adenosyl-L-methionine -> H2O + 5,6-Dimethylbenzimidazole + H+ + NADP+ + 2 S-Adenosyl-L-homocysteine in the cytosol. 5-hydroxybenzimidazole methyltransferase, no gene assigned.
- H2O + CoA -> 2 H+ + Pantetheine 4'-phosphate + Adenosine 3',5'-bisphosphate in the cytosol. Acyl Carrier Protein Synthase (EC 3, 3.6.1.-), no gene assigned.
- adenosyl-cobyric acid + ATP + 1-Aminopropan-2-ol -> Phosphate + H+ + ADP + Adenosyl cobinamide in the cytosol. Adenosylcobinamide-phosphate synthase (EC 6.3.1.10), no gene assigned.
- D-1-Aminopropan-2-ol O-phosphate + ATP + adenosyl-cobyric acid -> H+ + Adenosyl cobinamide phosphate + ADP + Phosphate in the cytosol. Adenosylcobinamide-phosphate synthase (EC 6.3.1.10), no gene assigned.
- cobalt-precorrin 4 + S-Adenosyl-L-methionine -> H+ + S-Adenosyl-L-homocysteine + cobalt-precorrin 5 in the cytosol. Precorrin-4 C11-methyltransferase (EC 2.1.1.133), no gene assigned.
- H2O + cobalt-precorrin 5 + S-Adenosyl-L-methionine -> cobalt-precorrin 6 + H+ + S-Adenosyl-L-homocysteine + Acetaldehyde in the cytosol. precorrin-5 C1-methyltransferase (EC 2.1.1.-), no gene assigned.
- cobalt-dihydro-precorrin 6 + 2 S-Adenosyl-L-methionine -> cobalt-precorrin 8 + CO2 + H+ + 2 S-Adenosyl-L-homocysteine in the cytosol. Precorrin-6Y C5,15-methyltransferase (decarboxylating) (EC 2.1.1.132), no gene assigned.
- cobalt-precorrin 8 <-> Cobyrinate in the cytosol. Precorrin-8X methylmutase (EC 5.4.99.60), no gene assigned.
- H2O + Cobyrinate + 2 ATP + 2 L-Glutamine -> Diphosphate + 2 L-Glutamate + Cob(II)yrinate a,c diamide + H+ + 2 ADP in the cytosol. Cob(II)yrinate a,c-diamide synthase (glutamine-hydrolysing), no gene assigned.
- 2 Cob(II)yrinate a,c diamide + NADH -> H+ + NAD+ + 2 Cob(I)yrinate a,c diamide in the cytosol. Cob(II)yrinic acid a,c-diamide reductase, no gene assigned.
- Phosphoenolpyruvate + H+ + chorismate + IMP -> futalosine + CO2 + Pyruvate + 2 Phosphate in the cytosol. futalosine synthase, no gene assigned.
- futalosine + H2O -> de-hypoxanthine futalosine + Hypoxanthine in the cytosol. futalosine hydrolase (EC 3.2.2.26), no gene assigned.
- de-hypoxanthine futalosine + 2 Flavodoxin reduced + 2 S-Adenosyl-L-methionine -> 2 L-Methionine + cyclic de-hypoxanthine futalosine + 2 5'-Deoxyadenosine + 2 flavodoxin semi oxidized in the cytosol. dehypoxanthinylfutalosine cyclase, no gene assigned.
- cyclic de-hypoxanthine futalosine -> 1,4-Dihydroxy-2-naphthoate + D-Glyceraldehyde in the cytosol. 1,4-dihydroxy-6-naphthoate synthase, no gene assigned.
- CTP + 4-Amino-5-hydroxymethyl-2-methylpyrimidine -> CDP + H+ + 4-Amino-2-methyl-5-phosphomethylpyrimidine in the cytosol. Hydroxymethylpyrimidine kinase (CTP), no gene assigned.
- UTP + 4-Amino-5-hydroxymethyl-2-methylpyrimidine -> UDP + H+ + 4-Amino-2-methyl-5-phosphomethylpyrimidine in the cytosol. Hydroxymethylpyrimidine kinase (UTP), no gene assigned.
- GTP + 4-Amino-5-hydroxymethyl-2-methylpyrimidine -> H+ + 4-Amino-2-methyl-5-phosphomethylpyrimidine + GDP in the cytosol. Hydroxymethylpyrimidine kinase (GTP), no gene assigned.
- 5,10-Methylenetetrahydrofolate + H+ + FADH2 -> 5-Methyltetrahydrofolate + FAD in the cytosol. 5,10-methylenetetrahydrofolate reductase (FADH2) (EC 1.7.99.5), no gene assigned.
- CTP + L-Cysteine + D-4'-Phosphopantothenate -> Phosphate + CDP + H+ + N-((R)-4-Phosphopantothenoyl)-L-cysteine in the cytosol. Phosphopantothenate-cysteine ligase (EC 6.3.2.5), no gene assigned.
- dihydrosirohydrochlorin + Co2+ -> 3 H+ + cobalt-precorrin 2 in the cytosol. sirohydrochlorin cobaltochelatase (EC 4.99.1.3), no gene assigned.
- 2 NADPH + 2 S-Adenosyl-L-methionine + 2 ferredoxin (oxidized form 4:2) + Coproporphyrinogen III -> 2 CO2 + Protoporphyrinogen IX + 2 ferredoxin (reduced form 4:2) + 2 L-Methionine + 2 NADP+ + 2 H+ + 2 5'-Deoxyadenosine in the cytosol. Oxygen Independent coproporphyrinogen-III oxidase, no gene assigned.
- ferredoxin (reduced form 4:2) + 2-C-methyl-D-erythritol 2,4-cyclodiphosphate + H+ -> H2O + ferredoxin (oxidized form 4:2) + 1-hydroxy-2-methyl-2-(E)-butenyl 4-diphosphate in the cytosol. 2C-methyl-D-erythritol 2,4 cyclodiphosphate dehydratase, no gene assigned.
- 3 Menaquinone 8 + Protoporphyrinogen IX -> 3 Menaquinol 8 + Protoporphyrin in the cytosol. protoporphyrinogen oxidase (anaerobic, menaquinone), no gene assigned.
- Protoporphyrinogen IX + 3 FAD -> 3 FADH2 + Protoporphyrin in the cytosol. protoporphyrinogen oxidase (anaerobic, FAD), no gene assigned.